Pathway: Carbapenem biosynthesis - Salmonella enterica subsp. enterica serovar Paratyphi A ATCC9150
KEGG pathway spt00332
Organism: Salmonella enterica subsp. enterica serovar Paratyphi A ATCC9150 (Prokaryotes > Bacteria > Enterobacteria > Salmonella)
The steps and any description are KEGG's general ones. This genome's genes are matched to them by orthology.
Class: Metabolism > Biosynthesis of other secondary metabolites

Carbapenems are broad-spectrum beta-lactam antibiotics, which are often considered as the antibiotics of last resort. A naturally occurring carbapenem, thienamycin, was first discovered in Streptomyces cattleya. This diagram shows how a simple carbapenem, carbapenem-3-carboxylate, is synthesized from malonyl-CoA and pyrroline-5-carboxylate. For structurally complex carbapenems, such as thienamycin, olivanic acid, epi-thienamycin and carbapenems of the OA-6129 group, uncertainty remains about the mechanism and timing for the inversion of the C-5 carbapenam bridgehead, the desaturation of the C-2/C-3 bond and the attachment of the C-2 and C-6 side chains.

## Reactions
- L-Glutamate => L-Glutamyl 5-phosphate. ATP + L-Glutamate <=> ADP + L-Glutamyl 5-phosphate (R00239, EC 2.7.2.11). Catalysed by glutamate 5-kinase: proB (SPA2434).
- L-Glutamyl 5-phosphate => L-Glutamate 5-semialdehyde. L-Glutamate 5-semialdehyde + Orthophosphate + NADP+ <=> L-Glutamyl 5-phosphate + NADPH + H+ (R03313, EC 1.2.1.41). Catalysed by glutamate-5-semialdehyde dehydrogenase: proA (SPA2433).
